Pathway: Microbial metabolism in diverse environments - Amycolatopsis albispora (part 1 of 3)
KEGG pathway aab01120
Organism: Amycolatopsis albispora (Prokaryotes > Bacteria > Actinomycetota > Amycolatopsis)
Derived from the reference map by orthology, which does not show that the pathway is active here.
Class: Pathway map

## Pentose phosphate pathway (Pentose phosphate cycle) (module M00004, complete in this genome)
1) beta-D-Glucose 6-phosphate <=> D-Glucono-1,5-lactone 6-phosphate. beta-D-Glucose 6-phosphate + NADP+ <=> D-Glucono-1,5-lactone 6-phosphate + NADPH + H+ (R02736, EC 1.1.1.363, 1.1.1.49). Catalysed by glucose-6-phosphate 1-dehydrogenase: A4R43_04955, A4R43_19300. Alternatively: beta-D-Glucose 6-phosphate + NAD+ <=> D-Glucono-1,5-lactone 6-phosphate + NADH + H+ (R10907, EC 1.1.1.363). Catalysed by glucose-6-phosphate 1-dehydrogenase: A4R43_04955, A4R43_19300.
2) D-Glucono-1,5-lactone 6-phosphate <=> 6-Phospho-D-gluconate. D-Glucono-1,5-lactone 6-phosphate + H2O <=> 6-Phospho-D-gluconate (R02035, EC 3.1.1.31). Catalysed by 6-phosphogluconolactonase: A4R43_04945; 6-phosphogluconolactonase: A4R43_14420.
3) 6-Phospho-D-gluconate <=> D-Ribulose 5-phosphate. 6-Phospho-D-gluconate + NADP+ <=> D-Ribulose 5-phosphate + CO2 + NADPH + H+ (R01528, EC 1.1.1.44). Catalysed by 6-phosphogluconate dehydrogenase: A4R43_27515, A4R43_30420. Alternatively: 6-Phospho-D-gluconate + NAD+ <=> D-Ribulose 5-phosphate + CO2 + NADH + H+ (R10221, EC 1.1.1.343). Catalysed by 6-phosphogluconate dehydrogenase: A4R43_27515, A4R43_30420.
4) D-Ribulose 5-phosphate <=> D-Xylulose 5-phosphate (R01529, EC 5.1.3.1). Catalysed by ribulose-phosphate 3-epimerase: A4R43_04810.
5) From the product of step 3: D-Ribulose 5-phosphate <=> D-Ribose 5-phosphate. D-Ribose 5-phosphate <=> D-Ribulose 5-phosphate (R01056, EC 5.3.1.6). Catalysed by ribose 5-phosphate isomerase B: A4R43_00440, A4R43_36895, A4R43_38910.
6) D-Ribose 5-phosphate + D-Xylulose 5-phosphate <=> Sedoheptulose 7-phosphate + D-Glyceraldehyde 3-phosphate. Sedoheptulose 7-phosphate + D-Glyceraldehyde 3-phosphate <=> D-Ribose 5-phosphate + D-Xylulose 5-phosphate (R01641, EC 2.2.1.1). Catalysed by transketolase: A4R43_04970, A4R43_17415, A4R43_19800, A4R43_19805.
7) Sedoheptulose 7-phosphate + D-Glyceraldehyde 3-phosphate <=> D-Erythrose 4-phosphate + D-Fructose 6-phosphate (R08575, EC 2.2.1.2). Catalysed by transaldolase: A4R43_04965.
8) D-Erythrose 4-phosphate + D-Xylulose 5-phosphate <=> D-Fructose 6-phosphate + D-Glyceraldehyde 3-phosphate. D-Fructose 6-phosphate + D-Glyceraldehyde 3-phosphate <=> D-Erythrose 4-phosphate + D-Xylulose 5-phosphate (R01067, EC 2.2.1.1). Catalysed by transketolase: A4R43_04970, A4R43_17415, A4R43_19800, A4R43_19805.
9) D-Fructose 6-phosphate <=> alpha-D-Glucose 6-phosphate. alpha-D-Glucose 6-phosphate <=> D-Fructose 6-phosphate (R13199, EC 5.3.1.9). Catalysed by glucose-6-phosphate isomerase: A4R43_04960.
10) alpha-D-Glucose 6-phosphate <=> beta-D-Glucose 6-phosphate (R02739, EC 5.3.1.9). Catalysed by glucose-6-phosphate isomerase: A4R43_04960.

## Ectoine biosynthesis, aspartate => ectoine (module M00033, complete in this genome)
1) L-Aspartate <=> 4-Phospho-L-aspartate. ATP + L-Aspartate <=> ADP + 4-Phospho-L-aspartate (R00480, EC 2.7.2.4). Catalysed by aspartate kinase: A4R43_27335.
2) 4-Phospho-L-aspartate <=> L-Aspartate 4-semialdehyde. L-Aspartate 4-semialdehyde + Orthophosphate + NADP+ <=> 4-Phospho-L-aspartate + NADPH + H+ (R02291, EC 1.2.1.11). Catalysed by aspartate-semialdehyde dehydrogenase: A4R43_27330.
3) L-Aspartate 4-semialdehyde <=> L-2,4-Diaminobutanoate. L-Glutamate + L-Aspartate 4-semialdehyde <=> 2-Oxoglutarate + L-2,4-Diaminobutanoate (R06977, EC 2.6.1.76). Catalysed by diaminobutyrate-2-oxoglutarate transaminase: A4R43_26280.
4) L-2,4-Diaminobutanoate <=> N(gamma)-Acetyldiaminobutyrate. L-2,4-Diaminobutanoate + Acetyl-CoA <=> N(gamma)-Acetyldiaminobutyrate + CoA (R06978, EC 2.3.1.178). Catalysed by L-2,4-diaminobutyric acid acetyltransferase: A4R43_26285.
5) N(gamma)-Acetyldiaminobutyrate <=> Ectoine. N(gamma)-Acetyldiaminobutyrate <=> H2O + Ectoine (R06979, EC 4.2.1.108). Catalysed by L-ectoine synthase: ectC (A4R43_26275).

## Entner-Doudoroff pathway, glucose-6P => glyceraldehyde-3P + pyruvate (module M00008, complete in this genome)
1) beta-D-Glucose 6-phosphate <=> D-Glucono-1,5-lactone 6-phosphate. Reaction R02736 (A4R43_04955, A4R43_19300), as in step 1 of module M00004.
2) D-Glucono-1,5-lactone 6-phosphate <=> 6-Phospho-D-gluconate. Reaction R02035 (A4R43_04945, A4R43_14420), as in step 2 of module M00004.
3) 6-Phospho-D-gluconate <=> 2-Dehydro-3-deoxy-6-phospho-D-gluconate. 6-Phospho-D-gluconate <=> 2-Dehydro-3-deoxy-6-phospho-D-gluconate + H2O (R02036, EC 4.2.1.12). Catalysed by phosphogluconate dehydratase: A4R43_16945.
4) 2-Dehydro-3-deoxy-6-phospho-D-gluconate <=> D-Glyceraldehyde 3-phosphate + Pyruvate (R05605, EC 4.1.2.14). Catalysed by 2-dehydro-3-deoxyphosphogluconate aldolase / (4S)-4-hydroxy-2-oxoglutarate aldolase: A4R43_16950.

## Assimilatory sulfate reduction, sulfate => H2S (module M00176, complete in this genome)
1) Sulfate <=> Adenylyl sulfate. ATP + Sulfate <=> Diphosphate + Adenylyl sulfate (R00529, EC 2.7.7.4). Catalysed by bifunctional enzyme CysN/CysC: A4R43_37465; sulfate adenylyltransferase subunit 1: A4R43_39500; sulfate adenylyltransferase subunit 2: A4R43_37470, A4R43_39505.
2) Adenylyl sulfate <=> 3'-Phosphoadenylyl sulfate. ATP + Adenylyl sulfate <=> ADP + 3'-Phosphoadenylyl sulfate (R00509, EC 2.7.1.25). Catalysed by bifunctional enzyme CysN/CysC: A4R43_37465.
3) 3'-Phosphoadenylyl sulfate <=> Sulfite. Thioredoxin + 3'-Phosphoadenylyl sulfate <=> Thioredoxin disulfide + Sulfite + Adenosine 3',5'-bisphosphate (R02021, EC 1.8.4.8). Catalysed by phosphoadenosine phosphosulfate reductase: A4R43_39510.
4) Sulfite <=> Hydrogen sulfide. Hydrogen sulfide + 6 Oxidized ferredoxin + 3 H2O <=> Sulfite + 6 Reduced ferredoxin + 6 H+ (R00859, EC 1.8.7.1). Catalysed by sulfite reductase (ferredoxin): A4R43_39515.

## Catechol ortho-cleavage, catechol => 3-oxoadipate (module M00568, complete in this genome)
1) Catechol <=> cis,cis-Muconate. Catechol + Oxygen <=> cis,cis-Muconate (R00817, EC 1.13.11.1). Catalysed by catechol 1,2-dioxygenase: A4R43_02990.
2) cis,cis-Muconate <=> (S)-5-Oxo-2,5-dihydrofuran-2-acetate (R06989, EC 5.5.1.1). Catalysed by muconate cycloisomerase: A4R43_19000.
3) (S)-5-Oxo-2,5-dihydrofuran-2-acetate <=> 2-Oxo-2,3-dihydrofuran-5-acetate (R06990, EC 5.3.3.4). Catalysed by muconolactone D-isomerase: A4R43_02995.
4) 2-Oxo-2,3-dihydrofuran-5-acetate <=> 3-Oxoadipate. 2-Oxo-2,3-dihydrofuran-5-acetate + H2O <=> 3-Oxoadipate (R02991, EC 3.1.1.24). Catalysed by 3-oxoadipate enol-lactonase: A4R43_12030, A4R43_19365.

## Reductive pentose phosphate cycle (Calvin cycle) (module M00165, partly present)
1) CO2 + D-Ribulose 1,5-bisphosphate <=> 3-Phospho-D-glycerate. Reaction R00024. No gene is listed for this step.
2) 3-Phospho-D-glycerate <=> 3-Phospho-D-glyceroyl phosphate. ATP + 3-Phospho-D-glycerate <=> ADP + 3-Phospho-D-glyceroyl phosphate (R01512, EC 2.7.2.3). Catalysed by phosphoglycerate kinase: pgk (A4R43_04920).
3) 3-Phospho-D-glyceroyl phosphate <=> D-Glyceraldehyde 3-phosphate. D-Glyceraldehyde 3-phosphate + Orthophosphate + NAD+ <=> 3-Phospho-D-glyceroyl phosphate + NADH + H+ (R01061, EC 1.2.1.12). Catalysed by glyceraldehyde 3-phosphate dehydrogenase (phosphorylating): A4R43_04915.
4) D-Glyceraldehyde 3-phosphate <=> Glycerone phosphate (R01015, EC 5.3.1.1). Catalysed by triosephosphate isomerase (TIM): A4R43_04925.
5) D-Glyceraldehyde 3-phosphate + Glycerone phosphate <=> D-Fructose 1,6-bisphosphate. D-Fructose 1,6-bisphosphate <=> Glycerone phosphate + D-Glyceraldehyde 3-phosphate (R01068, EC 4.1.2.13). Catalysed by fructose-bisphosphate aldolase, class II: A4R43_09130, A4R43_26350, A4R43_31620.
6) D-Fructose 1,6-bisphosphate <=> D-Fructose 6-phosphate. D-Fructose 1,6-bisphosphate + H2O <=> D-Fructose 6-phosphate + Orthophosphate (R00762, EC 3.1.3.11). Catalysed by fructose-1,6-bisphosphatase II: A4R43_23510.
7) D-Fructose 6-phosphate + D-Glyceraldehyde 3-phosphate <=> D-Erythrose 4-phosphate + D-Xylulose 5-phosphate. Reaction R01067 (A4R43_04970, A4R43_17415, A4R43_19800, A4R43_19805), as in step 8 of module M00004.
8) D-Erythrose 4-phosphate + Glycerone phosphate <=> Sedoheptulose 1,7-bisphosphate. Sedoheptulose 1,7-bisphosphate <=> Glycerone phosphate + D-Erythrose 4-phosphate (R01829, EC 4.1.2.13). Catalysed by fructose-bisphosphate aldolase, class II: A4R43_09130, A4R43_26350, A4R43_31620.
9) From the product of step 7: D-Erythrose 4-phosphate + D-Fructose 6-phosphate <=> Sedoheptulose 7-phosphate + D-Glyceraldehyde 3-phosphate. Reaction R08575 (A4R43_04965), as in step 7 of module M00004.
10) From the product of step 8: Sedoheptulose 1,7-bisphosphate <=> Sedoheptulose 7-phosphate. Reaction R01845. No gene is listed for this step.
11) Sedoheptulose 7-phosphate + D-Glyceraldehyde 3-phosphate <=> D-Ribose 5-phosphate + D-Xylulose 5-phosphate. Reaction R01641 (A4R43_04970, A4R43_17415, A4R43_19800, A4R43_19805), as in step 6 of module M00004.
12) D-Ribose 5-phosphate <=> D-Ribulose 5-phosphate. Reaction R01056 (A4R43_00440, A4R43_36895, A4R43_38910), as in step 5 of module M00004.
13) From the product of step 11: D-Xylulose 5-phosphate <=> D-Ribulose 5-phosphate. Reaction R01529 (A4R43_04810), as in step 4 of module M00004.
14) D-Ribulose 5-phosphate <=> D-Ribulose 1,5-bisphosphate. Reaction R01523. No gene is listed for this step.

## Reductive citrate cycle (Arnon-Buchanan cycle) (module M00173, partly present)
1) Acetyl-CoA <=> Pyruvate. 2 Reduced ferredoxin + Acetyl-CoA + CO2 + 2 H+ <=> 2 Oxidized ferredoxin + Pyruvate + CoA (R01196, EC 1.2.7.11). Catalysed by 2-oxoglutarate/2-oxoacid ferredoxin oxidoreductase subunit alpha: A4R43_33240; 2-oxoglutarate/2-oxoacid ferredoxin oxidoreductase subunit beta: A4R43_33235.
2) Pyruvate <=> Phosphoenolpyruvate. Reaction R00199 or R00206. No gene is listed for this step.
3) Phosphoenolpyruvate <=> Oxaloacetate. Reaction R00345. No gene is listed for this step.
Alternative to steps 2-3: Pyruvate <=> Oxaloacetate. ATP + Pyruvate + HCO3- <=> ADP + Orthophosphate + Oxaloacetate (R00344, EC 6.4.1.1). Catalysed by pyruvate carboxylase: A4R43_38260.
4) Oxaloacetate <=> (S)-Malate. (S)-Malate + NAD+ <=> Oxaloacetate + NADH + H+ (R00342, EC 1.1.1.37). Catalysed by malate dehydrogenase: A4R43_09020.
5) (S)-Malate <=> Fumarate. (S)-Malate <=> Fumarate + H2O (R01082, EC 4.2.1.2). Catalysed by fumarate hydratase, class I: A4R43_15850; fumarate hydratase, class II: aspA (A4R43_23525).
6) Fumarate <=> Succinate. Quinone + Succinate <=> Hydroquinone + Fumarate (R02164, EC 1.3.5.1). Catalysed by succinate dehydrogenase flavoprotein subunit: sdhA (A4R43_06100), sdhA (A4R43_16930), A4R43_34735; succinate dehydrogenase iron-sulfur subunit: A4R43_06095, A4R43_16925, A4R43_34730; succinate dehydrogenase cytochrome b subunit: A4R43_06105, A4R43_34745; succinate dehydrogenase membrane anchor subunit: A4R43_34740.
7) Succinate <=> Succinyl-CoA. ATP + Succinate + CoA <=> ADP + Orthophosphate + Succinyl-CoA (R00405, EC 6.2.1.5). Catalysed by succinyl-CoA synthetase alpha subunit: A4R43_05765, A4R43_34470; succinyl-CoA synthetase beta subunit: A4R43_05760, A4R43_34465.
8) Succinyl-CoA <=> 2-Oxoglutarate. 2 Reduced ferredoxin + Succinyl-CoA + CO2 + 2 H+ <=> 2 Oxidized ferredoxin + 2-Oxoglutarate + CoA (R01197, EC 1.2.7.11, 1.2.7.3). Catalysed by 2-oxoglutarate/2-oxoacid ferredoxin oxidoreductase subunit alpha: A4R43_33240; 2-oxoglutarate/2-oxoacid ferredoxin oxidoreductase subunit beta: A4R43_33235.
9) 2-Oxoglutarate <=> Isocitrate. Isocitrate + NADP+ <=> 2-Oxoglutarate + CO2 + NADPH + H+ (R00267, EC 1.1.1.42). Catalysed by isocitrate dehydrogenase: A4R43_24785, A4R43_34595.
10) Isocitrate <=> cis-Aconitate. Isocitrate <=> cis-Aconitate + H2O (R01900, EC 4.2.1.3). Catalysed by aconitate hydratase A / 2-methylisocitrate dehydratase: A4R43_02065, A4R43_03280, acnA (A4R43_11120).
11) cis-Aconitate <=> Citrate. Citrate <=> cis-Aconitate + H2O (R01325, EC 4.2.1.3). Catalysed by aconitate hydratase A / 2-methylisocitrate dehydratase: A4R43_02065, A4R43_03280, acnA.
12) Citrate <=> (3S)-Citryl-CoA. Reaction R01322. No gene is listed for this step.
13) (3S)-Citryl-CoA <=> Oxaloacetate + Acetyl-CoA. Reaction R00354. No gene is listed for this step.

## Phenylacetate degradation, phenylaxetate => acetyl-CoA/succinyl-CoA (module M00878, partly present)
1) Phenylacetic acid <=> Phenylacetyl-CoA. ATP + Phenylacetic acid + CoA <=> AMP + Diphosphate + Phenylacetyl-CoA (R02539, EC 6.2.1.30). Catalysed by phenylacetate-CoA ligase: A4R43_26415.
2) Phenylacetyl-CoA <=> 2-(1,2-Epoxy-1,2-dihydrophenyl)acetyl-CoA. Phenylacetyl-CoA + Oxygen + NADPH + H+ <=> 2-(1,2-Epoxy-1,2-dihydrophenyl)acetyl-CoA + H2O + NADP+ (R09838, EC 1.14.13.149). Catalysed by ring-1,2-phenylacetyl-CoA epoxidase subunit PaaA: A4R43_26390; ring-1,2-phenylacetyl-CoA epoxidase subunit PaaB: A4R43_26385; ring-1,2-phenylacetyl-CoA epoxidase subunit PaaC: A4R43_26380; ring-1,2-phenylacetyl-CoA epoxidase subunit PaaD: A4R43_26375; ring-1,2-phenylacetyl-CoA epoxidase subunit PaaE: A4R43_26370.
3) 2-(1,2-Epoxy-1,2-dihydrophenyl)acetyl-CoA <=> 2-Oxepin-2(3H)-ylideneacetyl-CoA (R09837, EC 5.3.3.18). Catalysed by 2-(1,2-epoxy-1,2-dihydrophenyl)acetyl-CoA isomerase: A4R43_25395, A4R43_35625.
4) 2-Oxepin-2(3H)-ylideneacetyl-CoA <=> 3-Oxo-5,6-dehydrosuberyl-CoA semialdehyde. 2-Oxepin-2(3H)-ylideneacetyl-CoA + H2O <=> 3-Oxo-5,6-dehydrosuberyl-CoA semialdehyde (R09836, EC 3.3.2.12). Catalysed by oxepin-CoA hydrolase / 3-oxo-5,6-dehydrosuberyl-CoA semialdehyde dehydrogenase: A4R43_26395.
5) 3-Oxo-5,6-dehydrosuberyl-CoA semialdehyde <=> 3-Oxo-5,6-dehydrosuberyl-CoA. 3-Oxo-5,6-dehydrosuberyl-CoA semialdehyde + NADP+ + H2O <=> 3-Oxo-5,6-dehydrosuberyl-CoA + NADPH + H+ (R09820, EC 1.2.1.91). Catalysed by oxepin-CoA hydrolase / 3-oxo-5,6-dehydrosuberyl-CoA semialdehyde dehydrogenase: A4R43_26395.
6) 3-Oxo-5,6-dehydrosuberyl-CoA <=> 5-Carboxy-2-pentenoyl-CoA. 3-Oxo-5,6-dehydrosuberyl-CoA + CoA <=> 5-Carboxy-2-pentenoyl-CoA + Acetyl-CoA (R09839, EC 2.3.1.223). Catalysed by 2-(1,2-epoxy-1,2-dihydrophenyl)acetyl-CoA isomerase: A4R43_25395, A4R43_35625.
7) 5-Carboxy-2-pentenoyl-CoA <=> (3S)-3-Hydroxyadipyl-CoA. 5-Carboxy-2-pentenoyl-CoA + H2O <=> (3S)-3-Hydroxyadipyl-CoA (R06942, EC 4.2.1.17). Catalysed by enoyl-CoA hydratase: A4R43_20420, A4R43_33245; 3-hydroxyacyl-CoA dehydrogenase / enoyl-CoA hydratase / 3-hydroxybutyryl-CoA epimerase: A4R43_22850.
8) (3S)-3-Hydroxyadipyl-CoA <=> 3-Oxoadipyl-CoA. (3S)-3-Hydroxyadipyl-CoA + NAD+ <=> 3-Oxoadipyl-CoA + NADH + H+ (R06941, EC 1.1.1.157, 1.1.1.35). Catalysed by 3-hydroxybutyryl-CoA dehydrogenase: A4R43_01710, A4R43_12695, A4R43_19775, A4R43_21325, A4R43_22235, A4R43_26405, A4R43_32005; 3-hydroxyacyl-CoA dehydrogenase / enoyl-CoA hydratase / 3-hydroxybutyryl-CoA epimerase: A4R43_22850.
9) 3-Oxoadipyl-CoA <=> Succinyl-CoA. Succinyl-CoA + Acetyl-CoA <=> CoA + 3-Oxoadipyl-CoA (R00829, EC 2.3.1.16). Catalysed by acetyl-CoA acyltransferase: A4R43_15930, A4R43_15980, A4R43_13890, A4R43_19620.

## Lysine degradation, bacteria, L-lysine => glutarate => succinate/acetyl-CoA (module M00957, partly present)
1) L-Lysine <=> 5-Aminopentanamide. L-Lysine + Oxygen <=> 5-Aminopentanamide + CO2 + H2O (R00449, EC 1.13.12.2). Catalysed by lysine 2-monooxygenase: A4R43_38290.
2) 5-Aminopentanamide <=> 5-Aminopentanoate. 5-Aminopentanamide + H2O <=> 5-Aminopentanoate + Ammonia (R02273, EC 3.5.1.30). Catalysed by 5-aminopentanamidase: A4R43_38295.
3) 5-Aminopentanoate <=> 5-Oxopentanoate. 5-Aminopentanoate + 2-Oxoglutarate <=> 5-Oxopentanoate + L-Glutamate (R02274, EC 2.6.1.48). Catalysed by 4-aminobutyrate aminotransferase / (S)-3-amino-2-methylpropionate transaminase / 5-aminovalerate transaminase: A4R43_36215.
4) 5-Oxopentanoate <=> Glutarate. 5-Oxopentanoate + NAD+ + H2O <=> Glutarate + NADH + H+ (R02401, EC 1.2.1.20). Catalysed by succinate-semialdehyde dehydrogenase / glutarate-semialdehyde dehydrogenase: A4R43_02080, gabD2 (A4R43_07670), gabD2 (A4R43_16260), A4R43_22805.
5) Glutarate + 2-Oxoglutarate <=> (S)-2-Hydroxyglutarate + Succinate. Reaction R12216. No gene is listed for this step.
6) (S)-2-Hydroxyglutarate <=> 2-Oxoglutarate. (S)-2-Hydroxyglutarate + Quinone <=> 2-Oxoglutarate + Hydroquinone (R12217, EC 1.1.5.13). Catalysed by (S)-2-hydroxyglutarate dehydrogenase: A4R43_28340.
7) From the product of step 4: Glutarate <=> Glutaryl-CoA. Reaction R13035. No gene is listed for this step.
8) Glutaryl-CoA <=> Crotonoyl-CoA. Glutaryl-CoA + Electron-transferring flavoprotein <=> Crotonoyl-CoA + Reduced electron-transferring flavoprotein + CO2 (R02488, EC 1.3.8.6). Catalysed by glutaryl-CoA dehydrogenase: A4R43_17350.
9) Crotonoyl-CoA <=> (S)-3-Hydroxybutanoyl-CoA. (S)-3-Hydroxybutanoyl-CoA <=> Crotonoyl-CoA + H2O (R03026, EC 4.2.1.17). Catalysed by enoyl-CoA hydratase: A4R43_20420, A4R43_33245; 3-hydroxyacyl-CoA dehydrogenase / enoyl-CoA hydratase / 3-hydroxybutyryl-CoA epimerase: A4R43_22850.
10) (S)-3-Hydroxybutanoyl-CoA <=> Acetoacetyl-CoA. (S)-3-Hydroxybutanoyl-CoA + NAD+ <=> Acetoacetyl-CoA + NADH + H+ (R01975, EC 1.1.1.35). Catalysed by 3-hydroxyacyl-CoA dehydrogenase / enoyl-CoA hydratase / 3-hydroxybutyryl-CoA epimerase: A4R43_22850.
11) Acetoacetyl-CoA <=> Acetyl-CoA. 2 Acetyl-CoA <=> CoA + Acetoacetyl-CoA (R00238, EC 2.3.1.16, 2.3.1.9). Catalysed by acetyl-CoA C-acetyltransferase: A4R43_07105, A4R43_15915, A4R43_15930, A4R43_15980, A4R43_20555, A4R43_22855, A4R43_23745, A4R43_31085; acetyl-CoA acyltransferase: A4R43_15930, A4R43_15980, A4R43_13890, A4R43_19620.

## Formaldehyde assimilation, serine pathway (module M00346, partly present)
1) Glycine <=> L-Serine. 5,10-Methylenetetrahydrofolate + Glycine + H2O <=> Tetrahydrofolate + L-Serine (R00945, EC 2.1.2.1). Catalysed by glycine hydroxymethyltransferase: A4R43_09650, A4R43_19145, glyA (A4R43_26895).
2) L-Serine <=> Hydroxypyruvate. L-Serine + Glyoxylate <=> Hydroxypyruvate + Glycine (R00588, EC 2.6.1.45). Catalysed by alanine-glyoxylate transaminase / serine-glyoxylate transaminase / serine-pyruvate transaminase: A4R43_03455, A4R43_10515.
3) Hydroxypyruvate <=> D-Glycerate. D-Glycerate + NAD+ <=> Hydroxypyruvate + NADH + H+ (R01388, EC 1.1.1.26). Catalysed by glyoxylate reductase: A4R43_19400.
4) D-Glycerate <=> 2-Phospho-D-glycerate. D-Glycerate + ATP <=> 2-Phospho-D-glycerate + ADP (R08572, EC 2.7.1.165). Catalysed by glycerate 2-kinase: A4R43_05985, A4R43_13230, A4R43_19405.
5) 2-Phospho-D-glycerate <=> Phosphoenolpyruvate. 2-Phospho-D-glycerate <=> Phosphoenolpyruvate + H2O (R00658, EC 4.2.1.11). Catalysed by enolase 1/2/3: eno (A4R43_23920).
6) Phosphoenolpyruvate <=> Oxaloacetate. Reaction R00345. No gene is listed for this step.
7) Oxaloacetate <=> (S)-Malate. Reaction R00342 (A4R43_09020), as in step 4 of module M00173.
8) (S)-Malate <=> L-Malyl-CoA. Reaction R01256. No gene is listed for this step.
9) L-Malyl-CoA <=> Glyoxylate. L-Malyl-CoA <=> Acetyl-CoA + Glyoxylate (R00473, EC 4.1.3.24). Catalysed by malyl-CoA/(S)-citramalyl-CoA lyase: A4R43_28985.
10) Glyoxylate <=> Glycine. Reaction R00588 (A4R43_03455, A4R43_10515), as in step 2 of module M00346.

## F420 biosynthesis, archaea (module M00378, partly present)
1) 5-Amino-6-(1-D-ribitylamino)uracil <=> 5-Amino-5-(4-hydroxybenzyl)-6-(D-ribitylimino)-5,6-dihydrouracil. 5-Amino-6-(1-D-ribitylamino)uracil + L-Tyrosine + S-Adenosyl-L-methionine <=> 5-Amino-5-(4-hydroxybenzyl)-6-(D-ribitylimino)-5,6-dihydrouracil + Iminoglycine + L-Methionine + 5'-Deoxyadenosine (R12161, EC 2.5.1.147). Catalysed by FO synthase: fbiC (A4R43_34635).
2) 5-Amino-5-(4-hydroxybenzyl)-6-(D-ribitylimino)-5,6-dihydrouracil <=> 7,8-Didemethyl-8-hydroxy-5-deazariboflavin. 5-Amino-5-(4-hydroxybenzyl)-6-(D-ribitylimino)-5,6-dihydrouracil + S-Adenosyl-L-methionine <=> 7,8-Didemethyl-8-hydroxy-5-deazariboflavin + Ammonia + L-Methionine + 5'-Deoxyadenosine (R12162, EC 4.3.1.32). Catalysed by FO synthase: fbiC.
3) New starting compound: (2S)-2-Phospholactate <=> (2S)-Lactyl-2-diphospho-5'-guanosine. (2S)-2-Phospholactate + GTP <=> (2S)-Lactyl-2-diphospho-5'-guanosine + Diphosphate (R09397, EC 2.7.7.68). Catalysed by 2-phospho-L-lactate/phosphoenolpyruvate guanylyltransferase: A4R43_19565.
4) (2S)-Lactyl-2-diphospho-5'-guanosine + 7,8-Didemethyl-8-hydroxy-5-deazariboflavin <=> Coenzyme F420-0. 7,8-Didemethyl-8-hydroxy-5-deazariboflavin + (2S)-Lactyl-2-diphospho-5'-guanosine <=> Coenzyme F420-0 + GMP (R09398, EC 2.7.8.28). Catalysed by LPPG:FO 2-phospho-L-lactate transferase: A4R43_35500.
5) Coenzyme F420-0 <=> Coenzyme F420-1. Coenzyme F420-0 + GTP + L-Glutamate <=> Coenzyme F420-1 + GDP + Orthophosphate (R09399, EC 6.3.2.31). Catalysed by dehydro coenzyme F420 reductase / coenzyme F420-0:L-glutamate ligase / coenzyme F420-1:gamma-L-glutamate ligase: A4R43_35495.
6) Coenzyme F420-1 <=> Coenzyme F420. Coenzyme F420-1 + GTP + L-Glutamate <=> Coenzyme F420 + GDP + Orthophosphate (R09400, EC 6.3.2.34). Catalysed by dehydro coenzyme F420 reductase / coenzyme F420-0:L-glutamate ligase / coenzyme F420-1:gamma-L-glutamate ligase: A4R43_35495.

## Trans-cinnamate degradation, trans-cinnamate => acetyl-CoA (module M00545, partly present)
1) trans-Cinnamate <=> cis-3-(3-Carboxyethenyl)-3,5-cyclohexadiene-1,2-diol. trans-Cinnamate + Oxygen + NADH + H+ <=> cis-3-(3-Carboxyethenyl)-3,5-cyclohexadiene-1,2-diol + NAD+ (R06783, EC 1.14.12.19). Catalysed by 3-phenylpropionate/trans-cinnamate dioxygenase ferredoxin reductase component: A4R43_09670, A4R43_19100, A4R43_24320, A4R43_29830; 3-phenylpropionate/trans-cinnamate dioxygenase ferredoxin component: A4R43_09675.
2) cis-3-(3-Carboxyethenyl)-3,5-cyclohexadiene-1,2-diol <=> trans-2,3-Dihydroxycinnamate. Reaction R06785. No gene is listed for this step.
3) From the substrate of step 1: trans-Cinnamate => trans-3-Hydroxycinnamate. Reaction R06781. No gene is listed for this step.
4) trans-3-Hydroxycinnamate <=> trans-2,3-Dihydroxycinnamate. trans-3-Hydroxycinnamate + Oxygen + NADH + H+ <=> trans-2,3-Dihydroxycinnamate + H2O + NAD+ (R06787, EC 1.14.13.127). Catalysed by 3-(3-hydroxy-phenyl)propionate hydroxylase: A4R43_13100, A4R43_40865.
5) trans-2,3-Dihydroxycinnamate <=> 2-Hydroxy-6-ketononatrienedioate. Reaction R06788. No gene is listed for this step.
6) 2-Hydroxy-6-ketononatrienedioate <=> 2-Hydroxy-2,4-pentadienoate. Reaction R06789. No gene is listed for this step.
7) 2-Hydroxy-2,4-pentadienoate <=> 4-Hydroxy-2-oxopentanoate. 2-Hydroxy-2,4-pentadienoate + H2O <=> 4-Hydroxy-2-oxopentanoate (R02601, EC 4.2.1.80). Catalysed by 2-keto-4-pentenoate hydratase: A4R43_11400.
8) 4-Hydroxy-2-oxopentanoate <=> Acetaldehyde. Acetaldehyde + Pyruvate <=> 4-Hydroxy-2-oxopentanoate (R00750, EC 4.1.3.39). Catalysed by 4-hydroxy 2-oxovalerate aldolase: A4R43_11390.
9) Acetaldehyde <=> Acetyl-CoA. Acetaldehyde + CoA + NAD+ <=> Acetyl-CoA + NADH + H+ (R00228, EC 1.2.1.10). Catalysed by acetaldehyde dehydrogenase: A4R43_11395.

## Assimilatory nitrate reduction, nitrate => ammonia (module M00531, partly present)
1) Nitrate <=> Nitrite. Nitrite + Acceptor + H2O <=> Nitrate + Reduced acceptor (R00798, EC 1.7.99.-). Catalysed by assimilatory nitrate reductase electron transfer subunit: A4R43_35895; assimilatory nitrate reductase catalytic subunit: A4R43_35890.
2) Nitrite <=> Ammonia. Ammonia + 3 NAD+ + 2 H2O <=> Nitrite + 3 NADH + 3 H+ (R00787, EC 1.7.1.15). Catalysed by nitrite reductase (NADH) large subunit: A4R43_35905; nitrite reductase (NADH) small subunit: A4R43_35910.

## Further reactions
Acetyl-CoA <=> Malonyl-CoA. ATP + Acetyl-CoA + HCO3- <=> ADP + Orthophosphate + Malonyl-CoA (R00742, EC 6.4.1.2). Catalysed by acetyl-CoA carboxylase biotin carboxyl carrier protein: A4R43_23135; acetyl-CoA/propionyl-CoA/long-chain acyl-CoA carboxylase, biotin carboxylase, biotin carboxyl carrier protein: A4R43_35050; acetyl-CoA/propionyl-CoA carboxylase carboxyl transferase subunit: A4R43_05600, A4R43_37755.
3-Hydroxypropionyl-CoA <=> Propenoyl-CoA. 3-Hydroxypropionyl-CoA <=> Propenoyl-CoA + H2O (R03045, EC 4.2.1.17). Catalysed by enoyl-CoA hydratase: A4R43_20420, A4R43_33245; 3-hydroxyacyl-CoA dehydrogenase / enoyl-CoA hydratase / 3-hydroxybutyryl-CoA epimerase: A4R43_22850.
Propanoyl-CoA <=> (S)-Methylmalonyl-CoA. ATP + Propanoyl-CoA + HCO3- <=> ADP + Orthophosphate + (S)-Methylmalonyl-CoA (R01859, EC 6.4.1.3). Catalysed by propionyl-CoA carboxylase beta subunit: A4R43_35355; acetyl-CoA/propionyl-CoA/long-chain acyl-CoA carboxylase, biotin carboxylase, biotin carboxyl carrier protein: A4R43_35050; acetyl-CoA/propionyl-CoA carboxylase carboxyl transferase subunit: A4R43_05600, A4R43_37755; propionyl-CoA/long-chain acyl-CoA carboxylase carboxyl transferase subunit: A4R43_35135; acyl-CoA carboxylase epsilon subunit: A4R43_35130.
(S)-Methylmalonyl-CoA <=> (R)-Methylmalonyl-CoA. (R)-Methylmalonyl-CoA <=> (S)-Methylmalonyl-CoA (R02765, EC 5.1.99.1). Catalysed by methylmalonyl-CoA/ethylmalonyl-CoA epimerase: A4R43_20560.
(R)-Methylmalonyl-CoA <=> Succinyl-CoA (R00833, EC 5.4.99.2). Catalysed by methylmalonyl-CoA mutase: A4R43_34965, A4R43_34970.
Propanoyl-CoA <=> L-erythro-3-Methylmalyl-CoA. Propanoyl-CoA + Glyoxylate <=> L-erythro-3-Methylmalyl-CoA (R00934, EC 4.1.3.24). Catalysed by malyl-CoA/(S)-citramalyl-CoA lyase: A4R43_28985.
(3S)-Citramalyl-CoA <=> Acetyl-CoA + Pyruvate (R00237, EC 4.1.3.25). Catalysed by malyl-CoA/(S)-citramalyl-CoA lyase: A4R43_28985.
(2S)-Ethylmalonyl-CoA <=> (2R)-Ethylmalonyl-CoA (R09979, EC 5.1.99.1). Catalysed by methylmalonyl-CoA/ethylmalonyl-CoA epimerase: A4R43_20560.
(2R)-Ethylmalonyl-CoA <=> (2S)-Methylsuccinyl-CoA (R09292, EC 5.4.99.63). Catalysed by ethylmalonyl-CoA mutase: A4R43_22310.
Oxaloacetate + Acetyl-CoA <=> Citrate. Citrate + CoA <=> Acetyl-CoA + H2O + Oxaloacetate (R00351, EC 2.3.3.1). Catalysed by citrate synthase: A4R43_25535, A4R43_25635.
Isocitrate <=> Oxalosuccinate. Isocitrate + NADP+ <=> Oxalosuccinate + NADPH + H+ (R01899, EC 1.1.1.42). Catalysed by isocitrate dehydrogenase: A4R43_24785, A4R43_34595.
Oxalosuccinate <=> 2-Oxoglutarate. Oxalosuccinate <=> 2-Oxoglutarate + CO2 (R00268, EC 1.1.1.42). Catalysed by isocitrate dehydrogenase: A4R43_24785, A4R43_34595.
2-Oxoglutarate <=> L-Glutamate. L-Glutamate + NADP+ + H2O <=> 2-Oxoglutarate + Ammonia + NADPH + H+ (R00248, EC 1.4.1.13, 1.4.1.3). Catalysed by glutamate dehydrogenase (NAD(P)+): A4R43_11160; glutamate synthase (NADPH) large chain: A4R43_17155, A4R43_37890; glutamate synthase (NADPH) small chain: gltD (A4R43_17150), gltD (A4R43_37885).
p-Tolualdehyde <=> Toluate. p-Tolualdehyde + NADP+ + H2O <=> Toluate + NADPH + H+ (R05289, EC 1.2.1.28). Catalysed by benzaldehyde dehydrogenase (NAD): A4R43_05910, A4R43_07870, A4R43_08650.
2-Methylbenzaldehyde <=> o-Toluate. 2-Methylbenzaldehyde + NADP+ + H2O <=> o-Toluate + NADPH + H+ (R05663, EC 1.2.1.28). Catalysed by benzaldehyde dehydrogenase (NAD): A4R43_05910, A4R43_07870, A4R43_08650.
3-Methylbenzaldehyde <=> m-Methylbenzoate. 3-Methylbenzaldehyde + NADP+ + H2O <=> m-Methylbenzoate + NADPH + H+ (R05664, EC 1.2.1.28). Catalysed by benzaldehyde dehydrogenase (NAD): A4R43_05910, A4R43_07870, A4R43_08650.
5,10-Methylenetetrahydromethanopterin <=> 5-Methyl-5,6,7,8-tetrahydromethanopterin. 5,10-Methylenetetrahydromethanopterin + Reduced coenzyme F420 <=> 5-Methyl-5,6,7,8-tetrahydromethanopterin + Coenzyme F420 (R04464, EC 1.5.98.2). Catalysed by 5,10-methylenetetrahydromethanopterin reductase: A4R43_03750, A4R43_05955, A4R43_15265.
